Eicosanoid metabolism in Homo sapiens (part 1 of 2)
Subsystem of ecModel_batch (SysBioChalmers/EnzymeConstrained_humanModels), a genome-scale metabolic model of Homo sapiens. It holds 295 reactions and 43 genes.

- 20-OH-LTB4 + O2 -> 20-COOH-LTB4 + H+ + H2O in the endoplasmic reticulum. HMR_8561, no gene assigned.
- 20-OH-LTB4 + NADPH + 1.5 O2 -> 20-COOH-LTB4 + 2 H2O + NADP+ in the endoplasmic reticulum. Cytochrome P450 Leukotriene B4, no gene assigned.
- 10,11-dihydro-12-epi-LTB4 + H+ + NADPH + O2 -> 20-OH-10,11-dihydro-LTB4 + H2O + NADP+ in the cytosol. Leukotriene-B4 20-Monooxygenase (EC 1.14.13.30), no gene assigned.
- 3 arachidonate + 5 H+ + 5 O2- -> 3 9-peroxy-(5Z,7E,11Z,14Z)-eicosatetraenoate + 4 H2O in the cytosol. RE3449C, no gene assigned.
- 3 arachidonate + 5 H+ + 5 O2- -> 3 12-peroxy-(5Z,8Z,10E,14Z)-eicosatetraenoate + 4 H2O in the cytosol. RE3452C, no gene assigned.
- 4 arachidonate + 5 O2 -> 4 8-peroxy-(5Z,9E,11Z,14Z)-eicosatetraenoate + 2 H2O in the cytosol. RE3455C, no gene assigned.
- 3 arachidonate + 5 H+ + 5 O2- -> 3 11-peroxy-(5Z,8Z,12E,14Z)-eicosatetraenoate + 4 H2O in the cytosol. RE3458C, no gene assigned.
- arachidonate [cytosol] + O2 [cytosol] + 6.0386e-06 prot_O75342 [extracellular] -> 12(R)-HPETE [cytosol]. (No1), encoded by ALOX12B.
- arachidonate [endoplasmic reticulum] + H+ [endoplasmic reticulum] + NADPH [endoplasmic reticulum] + O2 [endoplasmic reticulum] + 2.1786e-05 prot_P24903 [extracellular] -> 12-hydroxy-arachidonate [endoplasmic reticulum] + H2O [endoplasmic reticulum] + NADP+ [endoplasmic reticulum]. (No1), encoded by CYP2F1.
- arachidonate [endoplasmic reticulum] + H+ [endoplasmic reticulum] + NADPH [endoplasmic reticulum] + O2 [endoplasmic reticulum] + 2.1786e-05 prot_P98187 [extracellular] -> 18-hydroxy-arachidonate [endoplasmic reticulum] + H2O [endoplasmic reticulum] + NADP+ [endoplasmic reticulum]. (No1), encoded by CYP4F8.
- arachidonate [endoplasmic reticulum] + H+ [endoplasmic reticulum] + NADPH [endoplasmic reticulum] + O2 [endoplasmic reticulum] + 2.1786e-05 prot_Q9HCS2 [extracellular] -> 10-HETE [endoplasmic reticulum] + H2O [endoplasmic reticulum] + NADP+ [endoplasmic reticulum]. (No1), encoded by CYP4F12.
- arachidonate + H+ + NADPH + 2 O2 -> pmet_HMR_8557 in the cytosol. (arm), encoded by PTGS2 or PTGS1.
- 5.2659e-08 prot_P35354 [extracellular] + pmet_HMR_8557 [cytosol] -> H2O [cytosol] + NADP+ [cytosol] + prostaglandin H2 [cytosol]. (No1), encoded by PTGS2.
- 5.2659e-08 prot_P23219 [extracellular] + pmet_HMR_8557 [cytosol] -> H2O [cytosol] + NADP+ [cytosol] + prostaglandin H2 [cytosol]. (No2), encoded by PTGS1.
- arachidonate + H+ + NADPH + 2 O2 -> pmet_HMR_8558 in the endoplasmic reticulum. (arm), encoded by PTGS2 or PTGS1.
- 5.2659e-08 prot_P35354 [extracellular] + pmet_HMR_8558 [endoplasmic reticulum] -> H2O [endoplasmic reticulum] + NADP+ [endoplasmic reticulum] + prostaglandin H2 [endoplasmic reticulum]. (No1), encoded by PTGS2.
- prostaglandin H2 -> pmet_HMR_8559_REV in the endoplasmic reticulum. (reversible) (arm), encoded by PTGDS or HPGDS.
- 0.00010522 prot_P41222 [extracellular] + pmet_HMR_8559_REV [endoplasmic reticulum] -> prostaglandin D2 [endoplasmic reticulum]. (reversible) (No1), encoded by PTGDS.
- 2 H+ + prostaglandin D2 -> H2O + 9-deoxy-delta12-PGD2 in the endoplasmic reticulum. RE3535 (EC 1.13.11.34), no gene assigned.
- H2O + 9-deoxy-delta12-PGD2 -> 2 H+ + prostaglandin D2 in the endoplasmic reticulum. RE3535R (reversible) (EC 1.13.11.34), no gene assigned.
- prostaglandin D2 -> pmet_HMR_8559 in the endoplasmic reticulum. (arm), encoded by PTGDS or HPGDS.
- pmet_HMR_8559 [endoplasmic reticulum] + 0.00010522 prot_P41222 [extracellular] -> prostaglandin H2 [endoplasmic reticulum]. (No1), encoded by PTGDS.
- prostaglandin H2 -> pmet_HMR_8560_REV in the endoplasmic reticulum. (reversible) (arm), encoded by PTGES3 or PTGES2 or PTGES.
- 5.5556e-06 prot_Q15185 [extracellular] + pmet_HMR_8560_REV [endoplasmic reticulum] -> prostaglandin E2 [endoplasmic reticulum]. (reversible) (No1), encoded by PTGES3.
- prostaglandin E2 -> pmet_HMR_8560 in the endoplasmic reticulum. (arm), encoded by PTGES3 or PTGES2 or PTGES.
- 3.7037e-06 prot_Q15185 [extracellular] + pmet_HMR_8560 [endoplasmic reticulum] -> prostaglandin H2 [endoplasmic reticulum]. (No1), encoded by PTGES3.
- 3.7037e-06 prot_Q9H7Z7 [extracellular] + pmet_HMR_8560 [endoplasmic reticulum] -> prostaglandin H2 [endoplasmic reticulum]. (No2), encoded by PTGES2.
- 3.7037e-06 prot_O14684 [extracellular] + pmet_HMR_8560 [endoplasmic reticulum] -> prostaglandin H2 [endoplasmic reticulum]. (No3), encoded by PTGES.
- 5.5556e-06 prot_Q9H7Z7 [extracellular] + pmet_HMR_8560_REV [endoplasmic reticulum] -> prostaglandin E2 [endoplasmic reticulum]. (reversible) (No2), encoded by PTGES2.
- 5.5556e-06 prot_O14684 [extracellular] + pmet_HMR_8560_REV [endoplasmic reticulum] -> prostaglandin E2 [endoplasmic reticulum]. (reversible) (No3), encoded by PTGES.
- 2.8935e-08 prot_O60760 [extracellular] + pmet_HMR_8559 [endoplasmic reticulum] -> prostaglandin H2 [endoplasmic reticulum]. (No2), encoded by HPGDS.
- GSH + 9-deoxy-delta12-PGD2 -> pmet_RE3532R in the endoplasmic reticulum. Glutathione Transferase (arm), encoded by MGST1 or MGST2 or MGST3.
- 2.0276e-07 prot_P10620 [extracellular] + pmet_RE3532R [endoplasmic reticulum] -> S-(9-deoxy-delta12-PGD2)-glutathione [endoplasmic reticulum]. Glutathione Transferase (No1), encoded by MGST1.
- S-(9-deoxy-delta12-PGD2)-glutathione -> pmet_RE3532R_REV in the endoplasmic reticulum. Glutathione Transferase (reversible) (arm), encoded by MGST1 or MGST2 or MGST3.
- 2.8935e-08 prot_P10620 [extracellular] + pmet_RE3532R_REV [endoplasmic reticulum] -> GSH [endoplasmic reticulum] + 9-deoxy-delta12-PGD2 [endoplasmic reticulum]. Glutathione Transferase (reversible) (No1), encoded by MGST1.
- GSH [endoplasmic reticulum] + leukotriene A4 [endoplasmic reticulum] + 2.3148e-05 prot_Q16873 [extracellular] -> leukotriene C4 [endoplasmic reticulum]. (No1), encoded by LTC4S.
- H2O + leukotriene C4 -> pmet_HMR_8548 in the endoplasmic reticulum. (arm), encoded by GGT5 or GGT1 or GGTLC2 or GGT7 or ENSG00000133475 or GGTLC1 or GGT6.
- 2.4155e-07 prot_P36269 [extracellular] + pmet_HMR_8548 [endoplasmic reticulum] -> glutamate [endoplasmic reticulum] + LTD4 [endoplasmic reticulum]. (No1), encoded by GGT5.
- glutamate + LTD4 -> pmet_HMR_8548_REV in the endoplasmic reticulum. (reversible) (arm), encoded by GGT5 or GGT1 or GGTLC2 or GGT7 or ENSG00000133475 or GGTLC1 or GGT6.
- 2.4155e-07 prot_P36269 [extracellular] + pmet_HMR_8548_REV [endoplasmic reticulum] -> H2O [endoplasmic reticulum] + leukotriene C4 [endoplasmic reticulum]. (reversible) (No1), encoded by GGT5.
- 2.4155e-07 prot_P19440 [extracellular] + pmet_HMR_8548_REV [endoplasmic reticulum] -> H2O [endoplasmic reticulum] + leukotriene C4 [endoplasmic reticulum]. (reversible) (No2), encoded by GGT1.
- 2.4155e-07 prot_Q14390 [extracellular] + pmet_HMR_8548_REV [endoplasmic reticulum] -> H2O [endoplasmic reticulum] + leukotriene C4 [endoplasmic reticulum]. (reversible) (No3), encoded by GGTLC2.
- 2.4155e-07 prot_Q9UJ14 [extracellular] + pmet_HMR_8548_REV [endoplasmic reticulum] -> H2O [endoplasmic reticulum] + leukotriene C4 [endoplasmic reticulum]. (reversible) (No4), encoded by GGT7.
- 2.4155e-07 prot_P36268 [extracellular] + pmet_HMR_8548_REV [endoplasmic reticulum] -> H2O [endoplasmic reticulum] + leukotriene C4 [endoplasmic reticulum]. (reversible) (No5), encoded by ENSG00000133475.
- 2.4155e-07 prot_Q9BX51 [extracellular] + pmet_HMR_8548_REV [endoplasmic reticulum] -> H2O [endoplasmic reticulum] + leukotriene C4 [endoplasmic reticulum]. (reversible) (No6), encoded by GGTLC1.
- 2.4155e-07 prot_Q6P531 [extracellular] + pmet_HMR_8548_REV [endoplasmic reticulum] -> H2O [endoplasmic reticulum] + leukotriene C4 [endoplasmic reticulum]. (reversible) (No7), encoded by GGT6.
- 2.4155e-07 prot_P19440 [extracellular] + pmet_HMR_8548 [endoplasmic reticulum] -> glutamate [endoplasmic reticulum] + LTD4 [endoplasmic reticulum]. (No2), encoded by GGT1.
- 2.4155e-07 prot_Q14390 [extracellular] + pmet_HMR_8548 [endoplasmic reticulum] -> glutamate [endoplasmic reticulum] + LTD4 [endoplasmic reticulum]. (No3), encoded by GGTLC2.
- 2.4155e-07 prot_Q9UJ14 [extracellular] + pmet_HMR_8548 [endoplasmic reticulum] -> glutamate [endoplasmic reticulum] + LTD4 [endoplasmic reticulum]. (No4), encoded by GGT7.
- 2.4155e-07 prot_P36268 [extracellular] + pmet_HMR_8548 [endoplasmic reticulum] -> glutamate [endoplasmic reticulum] + LTD4 [endoplasmic reticulum]. (No5), encoded by ENSG00000133475.
- 2.4155e-07 prot_Q9BX51 [extracellular] + pmet_HMR_8548 [endoplasmic reticulum] -> glutamate [endoplasmic reticulum] + LTD4 [endoplasmic reticulum]. (No6), encoded by GGTLC1.
- 2.4155e-07 prot_Q6P531 [extracellular] + pmet_HMR_8548 [endoplasmic reticulum] -> glutamate [endoplasmic reticulum] + LTD4 [endoplasmic reticulum]. (No7), encoded by GGT6.
- GSH + prostaglandin J2 -> pmet_RE3533R in the endoplasmic reticulum. Glutathione Transferase (arm), encoded by MGST1 or MGST2 or MGST3.
- 2.0276e-07 prot_P10620 [extracellular] + pmet_RE3533R [endoplasmic reticulum] -> S-(PGJ2)-glutathione [endoplasmic reticulum]. Glutathione Transferase (No1), encoded by MGST1.
- S-(PGJ2)-glutathione -> pmet_RE3533R_REV in the endoplasmic reticulum. Glutathione Transferase (reversible) (arm), encoded by MGST1 or MGST2 or MGST3.
- 2.8935e-08 prot_P10620 [extracellular] + pmet_RE3533R_REV [endoplasmic reticulum] -> GSH [endoplasmic reticulum] + prostaglandin J2 [endoplasmic reticulum]. Glutathione Transferase (reversible) (No1), encoded by MGST1.
- delta-12-prostaglandin J2 + GSH -> pmet_RE3534R in the endoplasmic reticulum. Glutathione Transferase (arm), encoded by MGST1 or MGST2 or MGST3.
- 2.0276e-07 prot_P10620 [extracellular] + pmet_RE3534R [endoplasmic reticulum] -> S-(9-deoxy-delta9,12-PGD2)-glutathione [endoplasmic reticulum]. Glutathione Transferase (No1), encoded by MGST1.
- S-(9-deoxy-delta9,12-PGD2)-glutathione -> pmet_RE3534R_REV in the endoplasmic reticulum. Glutathione Transferase (reversible) (arm), encoded by MGST1 or MGST2 or MGST3.
- 2.8935e-08 prot_P10620 [extracellular] + pmet_RE3534R_REV [endoplasmic reticulum] -> delta-12-prostaglandin J2 [endoplasmic reticulum] + GSH [endoplasmic reticulum]. Glutathione Transferase (reversible) (No1), encoded by MGST1.
- delta-12-prostaglandin J2 -> prostaglandin J2 in the endoplasmic reticulum. RE3421R (reversible), no gene assigned.
- prostaglandin J2 -> delta-12-prostaglandin J2 in the endoplasmic reticulum. RE3421, no gene assigned.
- GSH + prostaglandin A2 -> pmet_RE3554R in the endoplasmic reticulum. Glutathione Transferase (arm), encoded by MGST1 or MGST2 or MGST3.
- 2.0276e-07 prot_P10620 [extracellular] + pmet_RE3554R [endoplasmic reticulum] -> S-(PGA2)-glutathione [endoplasmic reticulum]. Glutathione Transferase (No1), encoded by MGST1.
- S-(PGA2)-glutathione -> pmet_RE3554R_REV in the endoplasmic reticulum. Glutathione Transferase (reversible) (arm), encoded by MGST1 or MGST2 or MGST3.
- 2.8935e-08 prot_P10620 [extracellular] + pmet_RE3554R_REV [endoplasmic reticulum] -> GSH [endoplasmic reticulum] + prostaglandin A2 [endoplasmic reticulum]. Glutathione Transferase (reversible) (No1), encoded by MGST1.
- GSH + prostaglandin A1 -> pmet_RE3557R in the endoplasmic reticulum. Glutathione Transferase (arm), encoded by MGST1 or MGST2 or MGST3.
- 2.0276e-07 prot_P10620 [extracellular] + pmet_RE3557R [endoplasmic reticulum] -> S-(PGA1)-glutathione [endoplasmic reticulum]. Glutathione Transferase (No1), encoded by MGST1.
- S-(PGA1)-glutathione -> pmet_RE3557R_REV in the endoplasmic reticulum. Glutathione Transferase (reversible) (arm), encoded by MGST1 or MGST2 or MGST3.
- 2.8935e-08 prot_P10620 [extracellular] + pmet_RE3557R_REV [endoplasmic reticulum] -> GSH [endoplasmic reticulum] + prostaglandin A1 [endoplasmic reticulum]. Glutathione Transferase (reversible) (No1), encoded by MGST1.
- 2.8935e-08 prot_Q99735 [extracellular] + pmet_RE3557R_REV [endoplasmic reticulum] -> GSH [endoplasmic reticulum] + prostaglandin A1 [endoplasmic reticulum]. Glutathione Transferase (reversible) (No2), encoded by MGST2.
- 2.8935e-08 prot_O14880 [extracellular] + pmet_RE3557R_REV [endoplasmic reticulum] -> GSH [endoplasmic reticulum] + prostaglandin A1 [endoplasmic reticulum]. Glutathione Transferase (reversible) (No3), encoded by MGST3.
- 2.0276e-07 prot_Q99735 [extracellular] + pmet_RE3557R [endoplasmic reticulum] -> S-(PGA1)-glutathione [endoplasmic reticulum]. Glutathione Transferase (No2), encoded by MGST2.
- 2.0276e-07 prot_O14880 [extracellular] + pmet_RE3557R [endoplasmic reticulum] -> S-(PGA1)-glutathione [endoplasmic reticulum]. Glutathione Transferase (No3), encoded by MGST3.
- 2.8935e-08 prot_Q99735 [extracellular] + pmet_RE3554R_REV [endoplasmic reticulum] -> GSH [endoplasmic reticulum] + prostaglandin A2 [endoplasmic reticulum]. Glutathione Transferase (reversible) (No2), encoded by MGST2.
- 2.8935e-08 prot_O14880 [extracellular] + pmet_RE3554R_REV [endoplasmic reticulum] -> GSH [endoplasmic reticulum] + prostaglandin A2 [endoplasmic reticulum]. Glutathione Transferase (reversible) (No3), encoded by MGST3.
- 2.0276e-07 prot_Q99735 [extracellular] + pmet_RE3554R [endoplasmic reticulum] -> S-(PGA2)-glutathione [endoplasmic reticulum]. Glutathione Transferase (No2), encoded by MGST2.
- 2.0276e-07 prot_O14880 [extracellular] + pmet_RE3554R [endoplasmic reticulum] -> S-(PGA2)-glutathione [endoplasmic reticulum]. Glutathione Transferase (No3), encoded by MGST3.
- 2.8935e-08 prot_Q99735 [extracellular] + pmet_RE3534R_REV [endoplasmic reticulum] -> delta-12-prostaglandin J2 [endoplasmic reticulum] + GSH [endoplasmic reticulum]. Glutathione Transferase (reversible) (No2), encoded by MGST2.
- 2.8935e-08 prot_O14880 [extracellular] + pmet_RE3534R_REV [endoplasmic reticulum] -> delta-12-prostaglandin J2 [endoplasmic reticulum] + GSH [endoplasmic reticulum]. Glutathione Transferase (reversible) (No3), encoded by MGST3.
- 2.0276e-07 prot_Q99735 [extracellular] + pmet_RE3534R [endoplasmic reticulum] -> S-(9-deoxy-delta9,12-PGD2)-glutathione [endoplasmic reticulum]. Glutathione Transferase (No2), encoded by MGST2.
- 2.0276e-07 prot_O14880 [extracellular] + pmet_RE3534R [endoplasmic reticulum] -> S-(9-deoxy-delta9,12-PGD2)-glutathione [endoplasmic reticulum]. Glutathione Transferase (No3), encoded by MGST3.
- 2.8935e-08 prot_Q99735 [extracellular] + pmet_RE3533R_REV [endoplasmic reticulum] -> GSH [endoplasmic reticulum] + prostaglandin J2 [endoplasmic reticulum]. Glutathione Transferase (reversible) (No2), encoded by MGST2.
- 2.8935e-08 prot_O14880 [extracellular] + pmet_RE3533R_REV [endoplasmic reticulum] -> GSH [endoplasmic reticulum] + prostaglandin J2 [endoplasmic reticulum]. Glutathione Transferase (reversible) (No3), encoded by MGST3.
- 2.0276e-07 prot_Q99735 [extracellular] + pmet_RE3533R [endoplasmic reticulum] -> S-(PGJ2)-glutathione [endoplasmic reticulum]. Glutathione Transferase (No2), encoded by MGST2.
- 2.0276e-07 prot_O14880 [extracellular] + pmet_RE3533R [endoplasmic reticulum] -> S-(PGJ2)-glutathione [endoplasmic reticulum]. Glutathione Transferase (No3), encoded by MGST3.
- 2.8935e-08 prot_Q99735 [extracellular] + pmet_RE3532R_REV [endoplasmic reticulum] -> GSH [endoplasmic reticulum] + 9-deoxy-delta12-PGD2 [endoplasmic reticulum]. Glutathione Transferase (reversible) (No2), encoded by MGST2.
- 2.8935e-08 prot_O14880 [extracellular] + pmet_RE3532R_REV [endoplasmic reticulum] -> GSH [endoplasmic reticulum] + 9-deoxy-delta12-PGD2 [endoplasmic reticulum]. Glutathione Transferase (reversible) (No3), encoded by MGST3.
- 2.0276e-07 prot_Q99735 [extracellular] + pmet_RE3532R [endoplasmic reticulum] -> S-(9-deoxy-delta12-PGD2)-glutathione [endoplasmic reticulum]. Glutathione Transferase (No2), encoded by MGST2.
- 2.0276e-07 prot_O14880 [extracellular] + pmet_RE3532R [endoplasmic reticulum] -> S-(9-deoxy-delta12-PGD2)-glutathione [endoplasmic reticulum]. Glutathione Transferase (No3), encoded by MGST3.
- 0.00010522 prot_O60760 [extracellular] + pmet_HMR_8559_REV [endoplasmic reticulum] -> prostaglandin D2 [endoplasmic reticulum]. (reversible) (No2), encoded by HPGDS.
- 5.2659e-08 prot_P23219 [extracellular] + pmet_HMR_8558 [endoplasmic reticulum] -> H2O [endoplasmic reticulum] + NADP+ [endoplasmic reticulum] + prostaglandin H2 [endoplasmic reticulum]. (No2), encoded by PTGS1.
- O2 [nucleus] + (18R)-HEPE [nucleus] + 0.034722 prot_P09917 [extracellular] -> H2O [nucleus] + 5,6-epoxy,(18R)-HEPE [nucleus]. Arachidonate 5-Lipoxygenase (No1), encoded by ALOX5.
- H2O + leukotriene C4 -> glycine + leukotriene F4 in the cytosol. HMR_8547, no gene assigned.
- glycine + leukotriene F4 -> H2O + leukotriene C4 in the cytosol. (reversible), no gene assigned.
- glycine + leukotriene E4 -> H2O + LTD4 in the cytosol. (reversible), no gene assigned.
- H2O + LTD4 -> glycine + leukotriene E4 in the cytosol. HMR_8552, no gene assigned.
- glutamate + leukotriene E4 -> H2O + leukotriene F4 in the cytosol. (reversible), no gene assigned.
- H2O + leukotriene F4 -> glutamate + leukotriene E4 in the cytosol. HMR_8549, no gene assigned.
- prostaglandin E2 -> H2O + prostaglandin A2 in the mitochondria. RE2078, no gene assigned.
- H2O + prostaglandin A2 -> prostaglandin E2 in the mitochondria. RE2078M (reversible), no gene assigned.
- GSH + prostaglandin A2 -> pmet_RE3554M in the mitochondria. Glutathione Transferase (arm), encoded by MGST1 or GSTZ1 or GSTK1.
- 2.0276e-07 prot_P10620 [extracellular] + pmet_RE3554M [mitochondria] -> S-(PGA2)-glutathione [mitochondria]. Glutathione Transferase (No1), encoded by MGST1.
- S-(PGA2)-glutathione -> pmet_RE3554M_REV in the mitochondria. Glutathione Transferase (reversible) (arm), encoded by MGST1 or GSTZ1 or GSTK1.
- 2.8935e-08 prot_P10620 [extracellular] + pmet_RE3554M_REV [mitochondria] -> GSH [mitochondria] + prostaglandin A2 [mitochondria]. Glutathione Transferase (reversible) (No1), encoded by MGST1.
- GSH + 9-deoxy-delta12-PGD2 -> pmet_RE3532M in the mitochondria. Glutathione Transferase (arm), encoded by MGST1 or GSTZ1 or GSTK1.
- 2.0276e-07 prot_P10620 [extracellular] + pmet_RE3532M [mitochondria] -> S-(9-deoxy-delta12-PGD2)-glutathione [mitochondria]. Glutathione Transferase (No1), encoded by MGST1.
- S-(9-deoxy-delta12-PGD2)-glutathione -> pmet_RE3532M_REV in the mitochondria. Glutathione Transferase (reversible) (arm), encoded by MGST1 or GSTZ1 or GSTK1.
- 2.8935e-08 prot_P10620 [extracellular] + pmet_RE3532M_REV [mitochondria] -> GSH [mitochondria] + 9-deoxy-delta12-PGD2 [mitochondria]. Glutathione Transferase (reversible) (No1), encoded by MGST1.
- GSH + prostaglandin J2 -> pmet_RE3533M in the mitochondria. Glutathione Transferase (arm), encoded by MGST1 or GSTZ1 or GSTK1.
- 2.0276e-07 prot_P10620 [extracellular] + pmet_RE3533M [mitochondria] -> S-(PGJ2)-glutathione [mitochondria]. Glutathione Transferase (No1), encoded by MGST1.
- S-(PGJ2)-glutathione -> pmet_RE3533M_REV in the mitochondria. Glutathione Transferase (reversible) (arm), encoded by MGST1 or GSTZ1 or GSTK1.
- 2.8935e-08 prot_P10620 [extracellular] + pmet_RE3533M_REV [mitochondria] -> GSH [mitochondria] + prostaglandin J2 [mitochondria]. Glutathione Transferase (reversible) (No1), encoded by MGST1.
- GSH + delta-12-prostaglandin J2 -> pmet_RE3534M in the mitochondria. Glutathione Transferase (arm), encoded by MGST1 or GSTZ1 or GSTK1.
- 2.0276e-07 prot_P10620 [extracellular] + pmet_RE3534M [mitochondria] -> S-(9-deoxy-delta9,12-PGD2)-glutathione [mitochondria]. Glutathione Transferase (No1), encoded by MGST1.
- S-(9-deoxy-delta9,12-PGD2)-glutathione -> pmet_RE3534M_REV in the mitochondria. Glutathione Transferase (reversible) (arm), encoded by MGST1 or GSTZ1 or GSTK1.
- 2.8935e-08 prot_P10620 [extracellular] + pmet_RE3534M_REV [mitochondria] -> GSH [mitochondria] + delta-12-prostaglandin J2 [mitochondria]. Glutathione Transferase (reversible) (No1), encoded by MGST1.
- delta-12-prostaglandin J2 -> prostaglandin J2 in the mitochondria. RE3421M (reversible) (EC 1.5.1.29), no gene assigned.
- prostaglandin J2 -> delta-12-prostaglandin J2 in the mitochondria. RE3421 (EC 1.5.1.29), no gene assigned.
- GSH + prostaglandin A1 -> pmet_RE3557M in the mitochondria. Glutathione Transferase (arm), encoded by MGST1 or GSTZ1 or GSTK1.
- 2.0276e-07 prot_P10620 [extracellular] + pmet_RE3557M [mitochondria] -> S-(PGA1)-glutathione [mitochondria]. Glutathione Transferase (No1), encoded by MGST1.
- S-(PGA1)-glutathione -> pmet_RE3557M_REV in the mitochondria. Glutathione Transferase (reversible) (arm), encoded by MGST1 or GSTZ1 or GSTK1.
- 2.8935e-08 prot_P10620 [extracellular] + pmet_RE3557M_REV [mitochondria] -> GSH [mitochondria] + prostaglandin A1 [mitochondria]. Glutathione Transferase (reversible) (No1), encoded by MGST1.
- 2.8935e-08 prot_O43708 [extracellular] + pmet_RE3557M_REV [mitochondria] -> GSH [mitochondria] + prostaglandin A1 [mitochondria]. Glutathione Transferase (reversible) (No2), encoded by GSTZ1.
- 2.8935e-08 prot_Q9Y2Q3 [extracellular] + pmet_RE3557M_REV [mitochondria] -> GSH [mitochondria] + prostaglandin A1 [mitochondria]. Glutathione Transferase (reversible) (No3), encoded by GSTK1.
- 2.0276e-07 prot_O43708 [extracellular] + pmet_RE3557M [mitochondria] -> S-(PGA1)-glutathione [mitochondria]. Glutathione Transferase (No2), encoded by GSTZ1.
- 2.0276e-07 prot_Q9Y2Q3 [extracellular] + pmet_RE3557M [mitochondria] -> S-(PGA1)-glutathione [mitochondria]. Glutathione Transferase (No3), encoded by GSTK1.
- 2.8935e-08 prot_O43708 [extracellular] + pmet_RE3534M_REV [mitochondria] -> GSH [mitochondria] + delta-12-prostaglandin J2 [mitochondria]. Glutathione Transferase (reversible) (No2), encoded by GSTZ1.
- 2.8935e-08 prot_Q9Y2Q3 [extracellular] + pmet_RE3534M_REV [mitochondria] -> GSH [mitochondria] + delta-12-prostaglandin J2 [mitochondria]. Glutathione Transferase (reversible) (No3), encoded by GSTK1.
- 2.0276e-07 prot_O43708 [extracellular] + pmet_RE3534M [mitochondria] -> S-(9-deoxy-delta9,12-PGD2)-glutathione [mitochondria]. Glutathione Transferase (No2), encoded by GSTZ1.
- 2.0276e-07 prot_Q9Y2Q3 [extracellular] + pmet_RE3534M [mitochondria] -> S-(9-deoxy-delta9,12-PGD2)-glutathione [mitochondria]. Glutathione Transferase (No3), encoded by GSTK1.
- 2.8935e-08 prot_O43708 [extracellular] + pmet_RE3533M_REV [mitochondria] -> GSH [mitochondria] + prostaglandin J2 [mitochondria]. Glutathione Transferase (reversible) (No2), encoded by GSTZ1.
- 2.8935e-08 prot_Q9Y2Q3 [extracellular] + pmet_RE3533M_REV [mitochondria] -> GSH [mitochondria] + prostaglandin J2 [mitochondria]. Glutathione Transferase (reversible) (No3), encoded by GSTK1.
- 2.0276e-07 prot_O43708 [extracellular] + pmet_RE3533M [mitochondria] -> S-(PGJ2)-glutathione [mitochondria]. Glutathione Transferase (No2), encoded by GSTZ1.
- 2.0276e-07 prot_Q9Y2Q3 [extracellular] + pmet_RE3533M [mitochondria] -> S-(PGJ2)-glutathione [mitochondria]. Glutathione Transferase (No3), encoded by GSTK1.
- 2.8935e-08 prot_O43708 [extracellular] + pmet_RE3532M_REV [mitochondria] -> GSH [mitochondria] + 9-deoxy-delta12-PGD2 [mitochondria]. Glutathione Transferase (reversible) (No2), encoded by GSTZ1.
- 2.8935e-08 prot_Q9Y2Q3 [extracellular] + pmet_RE3532M_REV [mitochondria] -> GSH [mitochondria] + 9-deoxy-delta12-PGD2 [mitochondria]. Glutathione Transferase (reversible) (No3), encoded by GSTK1.
- 2.0276e-07 prot_O43708 [extracellular] + pmet_RE3532M [mitochondria] -> S-(9-deoxy-delta12-PGD2)-glutathione [mitochondria]. Glutathione Transferase (No2), encoded by GSTZ1.
- 2.0276e-07 prot_Q9Y2Q3 [extracellular] + pmet_RE3532M [mitochondria] -> S-(9-deoxy-delta12-PGD2)-glutathione [mitochondria]. Glutathione Transferase (No3), encoded by GSTK1.
- 2.8935e-08 prot_O43708 [extracellular] + pmet_RE3554M_REV [mitochondria] -> GSH [mitochondria] + prostaglandin A2 [mitochondria]. Glutathione Transferase (reversible) (No2), encoded by GSTZ1.
- 2.8935e-08 prot_Q9Y2Q3 [extracellular] + pmet_RE3554M_REV [mitochondria] -> GSH [mitochondria] + prostaglandin A2 [mitochondria]. Glutathione Transferase (reversible) (No3), encoded by GSTK1.
- 2.0276e-07 prot_O43708 [extracellular] + pmet_RE3554M [mitochondria] -> S-(PGA2)-glutathione [mitochondria]. Glutathione Transferase (No2), encoded by GSTZ1.
- 2.0276e-07 prot_Q9Y2Q3 [extracellular] + pmet_RE3554M [mitochondria] -> S-(PGA2)-glutathione [mitochondria]. Glutathione Transferase (No3), encoded by GSTK1.
- 15(S)-HPETE -> 15(S)-HEPE + H2O in the cytosol. RE3490 (EC 3.1.2.2), no gene assigned.
- 15(S)-HEPE + H2O -> 15(S)-HPETE in the cytosol. RE3490C (reversible) (EC 3.1.2.2), no gene assigned.
- H2O + thromboxane A2 -> Thromboxane B2 in the cytosol. Formation of Thromboxane B2, no gene assigned.
- NAD+ + Thromboxane B2 -> 11-dehydro-thromboxane B2 + H+ + NADH in the cytosol. NAD Dependent 11-Hydroxythromboxane B2 Dehydrogenase, no gene assigned.
- Thromboxane B2 -> H2O + thromboxane A2 in the cytosol. Formation of Thromboxane B2 (reversible), no gene assigned.
- (13E)-11alpha-hydroxy-9,15-dioxoprost-13-enoate + H+ + NADPH -> pmet_HMR_8546 in the cytosol. (arm), encoded by DHRS4 or CBR1 or CBR3.
- 1.5518e-06 prot_Q9BTZ2 [extracellular] + pmet_HMR_8546 [cytosol] -> NADP+ [cytosol] + prostaglandin E1 [cytosol]. (No1), encoded by DHRS4.
- NADP+ + prostaglandin E1 -> pmet_HMR_8546_REV in the cytosol. (reversible) (arm), encoded by DHRS4 or CBR1 or CBR3.
- 1.1431e-06 prot_Q9BTZ2 [extracellular] + pmet_HMR_8546_REV [cytosol] -> (13E)-11alpha-hydroxy-9,15-dioxoprost-13-enoate [cytosol] + H+ [cytosol] + NADPH [cytosol]. (reversible) (No1), encoded by DHRS4.
- 1.1431e-06 prot_P16152 [extracellular] + pmet_HMR_8546_REV [cytosol] -> (13E)-11alpha-hydroxy-9,15-dioxoprost-13-enoate [cytosol] + H+ [cytosol] + NADPH [cytosol]. (reversible) (No2), encoded by CBR1.
- 1.1431e-06 prot_O75828 [extracellular] + pmet_HMR_8546_REV [cytosol] -> (13E)-11alpha-hydroxy-9,15-dioxoprost-13-enoate [cytosol] + H+ [cytosol] + NADPH [cytosol]. (reversible) (No3), encoded by CBR3.
- 1.5518e-06 prot_P16152 [extracellular] + pmet_HMR_8546 [cytosol] -> NADP+ [cytosol] + prostaglandin E1 [cytosol]. (No2), encoded by CBR1.
- 1.5518e-06 prot_O75828 [extracellular] + pmet_HMR_8546 [cytosol] -> NADP+ [cytosol] + prostaglandin E1 [cytosol]. (No3), encoded by CBR3.
- O2 + 2-arachidonoylglycerol -> pmet_RE2050R in the endoplasmic reticulum. Prostaglandin-Endoperoxide Synthase (arm), encoded by PTGS2 or PTGS1.
- 5.2659e-08 prot_P35354 [extracellular] + pmet_RE2050R [endoplasmic reticulum] -> 12-hydroperoxyeicosatetraenoate-glyceryl-ester [endoplasmic reticulum]. Prostaglandin-Endoperoxide Synthase (No1), encoded by PTGS2.
- 5.2659e-08 prot_P23219 [extracellular] + pmet_RE2050R [endoplasmic reticulum] -> 12-hydroperoxyeicosatetraenoate-glyceryl-ester [endoplasmic reticulum]. Prostaglandin-Endoperoxide Synthase (No2), encoded by PTGS1.
- H2O [Golgi apparatus] + 1-lyso-2-arachidonoyl-phosphatidate [Golgi apparatus] + 7.8468e-07 prot_O14495 [extracellular] -> Pi [Golgi apparatus] + 2-arachidonoylglycerol [Golgi apparatus]. Phosphatidate Phosphatase (No1), encoded by PLPP3.
- Pi [Golgi apparatus] + 2-arachidonoylglycerol [Golgi apparatus] + 7.8468e-07 prot_O14495 [extracellular] -> H2O [Golgi apparatus] + 1-lyso-2-arachidonoyl-phosphatidate [Golgi apparatus]. Phosphatidate Phosphatase (reversible) (No1), encoded by PLPP3.
- H2O [endoplasmic reticulum] + 1-lyso-2-arachidonoyl-phosphatidate [endoplasmic reticulum] + 7.8468e-07 prot_O14495 [extracellular] -> Pi [endoplasmic reticulum] + 2-arachidonoylglycerol [endoplasmic reticulum]. Phosphatidate Phosphatase (No1), encoded by PLPP3.
- Pi [endoplasmic reticulum] + 2-arachidonoylglycerol [endoplasmic reticulum] + 7.8468e-07 prot_O14495 [extracellular] -> H2O [endoplasmic reticulum] + 1-lyso-2-arachidonoyl-phosphatidate [endoplasmic reticulum]. Phosphatidate Phosphatase (reversible) (No1), encoded by PLPP3.
- 6,7-dihydro-5-oxo-12-epi-LTB4 + ATP + CoA -> pmet_RE3335M in the mitochondria. Long-Chain-Fatty-Acid- Coenzyme A Ligase (arm), encoded by ACSL4 or ACSL3 or ACSL1 or ACSL6 or ACSL5.
- 0.0095785 prot_O60488 [extracellular] + pmet_RE3335M [mitochondria] -> 5-oxo-12(R)-hydroxy-eicosa-(8E,10E,14Z)-trienoyl-CoA [mitochondria] + AMP [mitochondria] + PPi [mitochondria]. Long-Chain-Fatty-Acid- Coenzyme A Ligase (No1), encoded by ACSL4.
- 5-oxo-12(R)-hydroxy-eicosa-(8E,10E,14Z)-trienoyl-CoA + AMP + PPi -> pmet_RE3335M_REV in the mitochondria. Long-Chain-Fatty-Acid- Coenzyme A Ligase (reversible) (arm), encoded by ACSL4 or ACSL3 or ACSL1 or ACSL6 or ACSL5.
- 0.00023148 prot_O60488 [extracellular] + pmet_RE3335M_REV [mitochondria] -> 6,7-dihydro-5-oxo-12-epi-LTB4 [mitochondria] + ATP [mitochondria] + CoA [mitochondria]. Long-Chain-Fatty-Acid- Coenzyme A Ligase (reversible) (No1), encoded by ACSL4.
- 0.00023148 prot_O95573 [extracellular] + pmet_RE3335M_REV [mitochondria] -> 6,7-dihydro-5-oxo-12-epi-LTB4 [mitochondria] + ATP [mitochondria] + CoA [mitochondria]. Long-Chain-Fatty-Acid- Coenzyme A Ligase (reversible) (No2), encoded by ACSL3.
- 0.00023148 prot_P33121 [extracellular] + pmet_RE3335M_REV [mitochondria] -> 6,7-dihydro-5-oxo-12-epi-LTB4 [mitochondria] + ATP [mitochondria] + CoA [mitochondria]. Long-Chain-Fatty-Acid- Coenzyme A Ligase (reversible) (No3), encoded by ACSL1.
- 0.00023148 prot_Q9UKU0 [extracellular] + pmet_RE3335M_REV [mitochondria] -> 6,7-dihydro-5-oxo-12-epi-LTB4 [mitochondria] + ATP [mitochondria] + CoA [mitochondria]. Long-Chain-Fatty-Acid- Coenzyme A Ligase (reversible) (No4), encoded by ACSL6.